One subsystem of 55583.0 (lanl/friendlyNets), a genome-scale metabolic model of Dehalobacter restrictus: 3 reactions and 3 genes.
The model file names no subsystems; reactions are grouped by the subsystem or pathway that their identifiers have in BiGG, VMH, KEGG or MetaCyc, so a group may be only a fragment of its pathway.

- L-Aspartate + H+ => beta-Alanine + CO2 in the cytosol. L-aspartate 1-carboxy-lyase (beta-alanine-forming) (EC 4.1.1.11, 4.1.1.15), encoded by WP_015042360.1.
- NADH + 2 H+ + beta-Alanine <=> 3-Aminopropanal + H2O + NAD in the cytosol. 3-aminopropanal:NAD+ oxidoreductase (EC 1.2.1.-, 1.2.1.19, 1.2.1.3), encoded by WP_015044438.1.
- Pantoate + ATP + beta-Alanine => PPi + AMP + 2 H+ + PAN in the cytosol. (R)-Pantoate:beta-alanine ligase (AMP-forming) (EC 6.3.2.1), encoded by WP_025204992.1.

Genes: WP_015042360.1, WP_015044438.1, WP_025204992.1

Subsystem: beta-Alanine metabolism